Cardiolipin Biosynthesis CL(i-12:0/13:0/24:0/i-24:0) (SMP0228050)

Organism: Homo sapiens
Category: Metabolite Pathway / Metabolic

Description
Cardiolipin (CL) is an important component of the inner mitochondrial membrane where it constitutes about 20% of the total lipid composition. It is essential for the optimal function of numerous enzymes that are involved in mitochondrial energy metabolism (Wikipedia). Cardiolipin biosynthesis occurs mainly in the mitochondria, but there also exists an alternative synthesis route for CDP-diacylglycerol that takes place in the endoplasmic reticulum. This second route may supplement this pathway. All membrane-localized enzymes are coloured dark green in the image. First, dihydroxyacetone phosphate (or glycerone phosphate) from glycolysis is used by the cytosolic enzyme glycerol-3-phosphate dehydrogenase [NAD(+)] to synthesize sn-glycerol 3-phosphate. Second, the mitochondrial outer membrane enzyme glycerol-3-phosphate acyltransferase esterifies an acyl-group to the sn-1 position of sn-glycerol 3-phosphate to form 1-acyl-sn-glycerol 3-phosphate (lysophosphatidic acid or LPA). Third, the enzyme 1-acyl-sn-glycerol-3-phosphate acyltransferase converts LPA into phosphatidic acid (PA or 1,2-diacyl-sn-glycerol 3-phosphate) by esterifying an acyl-group to the sn-2 position of the glycerol backbone. PA is then transferred to the inner mitochondrial membrane to continue cardiolipin synthesis. Fourth, magnesium-dependent phosphatidate cytidylyltransferase catalyzes the conversion of PA into CDP-diacylglycerol. Fifth, CDP-diacylglycerol--glycerol-3-phosphate 3-phosphatidyltransferase synthesizes phosphatidylglycerophosphate (PGP). Sixth, phosphatidylglycerophosphatase and protein-tyrosine phosphatase dephosphorylates PGP to form phosphatidylglycerol (PG). Last, cardiolipin synthase catalyzes the synthesis of cardiolipin by transferring a phosphatidyl group from a second CDP-diacylglycerol to PG. It requires a divalent metal cation cofactor.

Proteins
Glycerol-3-phosphate dehydrogenase [NAD(+)], cytoplasmic (GPD1, P21695); 1-Acyl-sn-glycerol-3-phosphate acyltransferase epsilon (AGPAT5, Q9NUQ2); Phosphatidate cytidylyltransferase 2 (CDS2, O95674); CDP-diacylglycerol--glycerol-3-phosphate 3-phosphatidyltransferase, mitochondrial (PGS1, Q32NB8); Phosphatidylglycerophosphatase and protein-tyrosine phosphatase 1 (PTPMT1, Q8WUK0); Cardiolipin synthase (CRLS1, Q9UJA2); Glycerol-3-phosphate acyltransferase

Genes in the diagram
GPAM

Metabolites
Coenzyme A; Cytidine monophosphate; Cytidine triphosphate; Dihydroxyacetone phosphate; Glycerol 3-phosphate; Hydrogen Ion; Isododecanoyl-CoA; LysoPA(i-12:0/0:0); NAD; NADH; PG(16:0/16:0); Phosphate; Pyrophosphate; Tridecanoyl-CoA; Water

Reactions among these elements
1. Dihydroxyacetone phosphate + NADH => Glycerol 3-phosphate + NAD; catalysed by Glycerol-3-phosphate dehydrogenase [NAD(+)], cytoplasmic (GPD1)
2. Isododecanoyl-CoA + Glycerol 3-phosphate => Coenzyme A + LysoPA(i-12:0/0:0); catalysed by Glycerol-3-phosphate acyltransferase (GPAM)

References
PMID 16678169, PMID 21173190, PMID 22409430, PMID 16460752, PMID 24549054, PMID 7772607, PMID 14702039, PMID 17974005